Path2Models BMID000000142211: Peptidoglycan biosynthesis
Organism: Synechocystis sp. PCC 6803
14 reactions and 20 genes.
The model assigns no subsystems; reactions are grouped by the KEGG pathway of their KEGG reaction, so a group may be only a fragment of its pathway. Arrows are two-way because the pipeline did not curate directions.

reaction | equation | compartment | EC | gene rule | PMID
UDP-N-acetylmuramoyl-L-alanyl-D-glutamyl-meso-2,6-diaminoheptanedioate:D-alanyl-D-alanine ligase(ADP-forming) | H(+) + UDP-N-acetylmuramoyl-L-alanyl-D-glutamyl-6-carboxy-L-lysyl-D-alanyl-D-alanine + ADP + phosphate <-> UDP-N-acetylmuramoyl-L-alanyl-D-gamma-glutamyl-meso-2,6-diaminoheptanedioate(4-) + ATP + D-alanyl-D-alanine | intracellular | 6.3.2.10, 6.3.2.15 | SYNGTS_1596 or MetaCyc_GJOT_1616_MONOMER | -
D-alanine:D-alanine ligase (ADP-forming) | H(+) + D-alanyl-D-alanine + ADP + phosphate <-> 2 D-alanine zwitterion + ATP | intracellular | 6.3.2.4 | SYNGTS_1101 or MetaCyc_GJOT_1115_MONOMER | -
UDP-N-acetylmuramoyl-L-alanyl-D-glutamyl-L-lysine:alanyl-D-alanine ligase (ADP-forming) | H(+) + ADP + UDP-N-acetyl-alpha-D-muramoyl-L-alanyl-gamma-D-glutamyl-L-lysyl-D-alanyl-D-alanine + phosphate <-> ATP + D-alanyl-D-alanine + UDP-N-acetylmuramoyl-L-alanyl-D-gamma-glutamyl-L-lysine(3-) | intracellular | 6.3.2.10 | SYNGTS_1596 | -
UDP-N-acetylmuramoyl-L-alanyl-D-glutamate:(L)-meso-2,6-diaminoheptanedioate gamma-ligase (ADP-forming) | H(+) + UDP-N-acetylmuramoyl-L-alanyl-D-gamma-glutamyl-meso-2,6-diaminoheptanedioate(4-) + ADP + phosphate <-> ATP + meso-2,6-diaminopimelic acid dizwitterion + UDP-N-acetylmuramoyl-L-alanyl-D-glutamate(4-) | intracellular | 6.3.2.13 | SYNGTS_2852 or MetaCyc_GJOT_2898_MONOMER | -
UDP-N-acetylmuramoyl-L-alanine:D-glutamate ligase(ADP-forming) | H(+) + ADP + phosphate + UDP-N-acetylmuramoyl-L-alanyl-D-glutamate(4-) <-> UDP-N-acetylmuramoyl-L-alaninate(3-) + ATP + D-glutamate | intracellular | 6.3.2.9 | SYNGTS_1137 or MetaCyc_GJOT_1151_MONOMER | -
UDP-N-acetylmuramate:L-alanine ligase (ADP-forming) | H(+) + UDP-N-acetylmuramoyl-L-alaninate(3-) + ADP + phosphate <-> ATP + L-alanine zwitterion + UDP-N-acetyl-alpha-D-muramate | intracellular | 6.3.2.8 | SYNGTS_2930 or MetaCyc_GJOT_2978_MONOMER | -
UDP-N-acetylmuramate:NADP+ oxidoreductase | H(+) + NADH(2-) + UDP-N-acetyl-3-O-(1-carboxylatovinyl)-alpha-D-glucosamine <-> UDP-N-acetyl-alpha-D-muramate + NAD(+) | intracellular | 1.1.1.158 | SYNGTS_2931 | -
UDP-N-acetylmuramate:NADP+ oxidoreductase | H(+) + UDP-N-acetyl-3-O-(1-carboxylatovinyl)-alpha-D-glucosamine + NADPH <-> NADP(+) + UDP-N-acetyl-alpha-D-muramate | intracellular | 1.1.1.158 | SYNGTS_2931 or MetaCyc_GJOT_2979_MONOMER | -
undecaprenyl-diphosphate phosphohydrolase | H2O + Undecaprenyl diphosphate <-> H(+) + ditrans,octacis-undecaprenyl phosphate + phosphate | intracellular | 3.6.1.27 | SYNGTS_2247 or MetaCyc_GJOT_2287_MONOMER | -
UDPMurAc(oyl-L-Ala-D-gamma-Glu-L-Lys-D-Ala-D-Ala):undecaprenyl-phosphate phospho-N-acetylmuramoyl-pentapeptide-transferase | undecaprenyldiphosphonato-N-acetylmuramoyl-L-alanyl-D-gamma-glutamyl-L-lysyl-D-alanyl-D-alanine + UMP(2-) <-> UDP-N-acetyl-alpha-D-muramoyl-L-alanyl-gamma-D-glutamyl-L-lysyl-D-alanyl-D-alanine + ditrans,octacis-undecaprenyl phosphate | intracellular | 2.7.8.13 | SYNGTS_2805 | -
UDP-N-acetylmuramoyl-L-alanyl-gamma-D-glutamyl-meso-2,6-diaminopimeloyl-D-alanyl-D-alanine:undecaprenyl-phosphate phospho-N-acetylmuramoyl-pentapeptide-transferase | UDP-N-acetylmuramoyl-L-alanyl-D-glutamyl-6-carboxy-L-lysyl-D-alanyl-D-alanine + ditrans,octacis-undecaprenyl phosphate <-> N-acetylmuramoyl-L-alanyl-D-glutamyl-meso-2,6-diaminopimelyl-D-alanyl-D-alanine-diphosphoundecaprenol + UMP(2-) | intracellular | 2.7.8.13 | SYNGTS_2805 or MetaCyc_GJOT_2851_MONOMER | -
UDP-N-acetyl-D-glucosamine:undecaprenyl-diphospho-N-acetylmuramoyl-L-alanyl-gamma-D-glutamyl-meso-2,6-diaminopimeloyl-D-alanyl-D-alanine 4-beta-N-acetylglucosaminlytransferase | H(+) + N-acetylmuramoyl-L-alanyl-D-glutamyl-meso-2,6-diaminopimelyl-D-alanyl-D-alanine-diphosphoundecaprenyl-N-acetylglucosamine + UDP <-> N-acetylmuramoyl-L-alanyl-D-glutamyl-meso-2,6-diaminopimelyl-D-alanyl-D-alanine-diphosphoundecaprenol + UDP-N-acetyl-alpha-D-glucosamine(2-) | intracellular | 2.4.1.227 | SYNGTS_3069 or MetaCyc_GJOT_3126_MONOMER | -
Phosphoenolpyruvate:UDP-N-acetyl-D-glucosamine 1-carboxyvinyl-transferase | UDP-N-acetyl-alpha-D-glucosamine(2-) + phosphoenolpyruvate <-> UDP-N-acetyl-3-O-(1-carboxylatovinyl)-alpha-D-glucosamine + phosphate | intracellular | 2.5.1.7 | SYNGTS_2234 or MetaCyc_GJOT_2272_MONOMER | -
UDP-N-acetyl-D-glucosamine:N-acetyl-alpha-D-muramyl(oyl-L-Ala-gamma-D-Glu-L-Lys-D-Ala-D-Ala)-diphosphoundecaprenol 4-beta-N-acetylglucosaminlytransferase | H(+) + undecaprenyldiphosphonato-N-acetyl-(N-acetylglucosaminyl)muramoyl-L-alanyl-gamma-D-glutamyl-L-lysyl-D-alanyl-D-alanine + UDP <-> undecaprenyldiphosphonato-N-acetylmuramoyl-L-alanyl-D-gamma-glutamyl-L-lysyl-D-alanyl-D-alanine + UDP-N-acetyl-alpha-D-glucosamine(2-) | intracellular | 2.4.1.227 | SYNGTS_3069 or MetaCyc_GJOT_3126_MONOMER | -

Genes: SYNGTS_1596, MetaCyc_GJOT_1616_MONOMER, SYNGTS_2852, MetaCyc_GJOT_2898_MONOMER, SYNGTS_2930, MetaCyc_GJOT_2978_MONOMER, SYNGTS_1137, MetaCyc_GJOT_1151_MONOMER, SYNGTS_1101, MetaCyc_GJOT_1115_MONOMER, SYNGTS_2234, MetaCyc_GJOT_2272_MONOMER, SYNGTS_2931, MetaCyc_GJOT_2979_MONOMER, SYNGTS_2247, MetaCyc_GJOT_2287_MONOMER, SYNGTS_3069, MetaCyc_GJOT_3126_MONOMER, SYNGTS_2805, MetaCyc_GJOT_2851_MONOMER